GCF_020709275.1 (pascalaldo/bigg_models_data): Alanine, aspartate and glutamate metabolism
Organism: an organism or community that the file does not name
3 reactions and 1 gene.
The model file names no subsystems; reactions are grouped by the subsystem or pathway that their identifiers have in BiGG, VMH, KEGG or MetaCyc, so a group may be only a fragment of its pathway.

1. 3-Aminopropanoate 2-oxoglutarate aminotransferase (3A2OA)
   2-Oxoglutarate + Beta-Alanine <=> L-Glutamate + Malonate semialdehyde  (cytosol)

2. MSADC
   H+ + Malonate semialdehyde <=> Acetaldehyde + CO2  (cytosol)

3. Serine-pyruvate aminotransferase (SPTc), EC 2.6.1.51
   Pyruvate + L-Serine => L-Alanine + Hydroxypyruvate  (cytosol)
   Genes: CLOINNGCF_020709275_05785